Transport [erm, er] in Saccharomyces cerevisiae S288C
Subsystem of The Consensus Genome-Scale Metabolic Model of Yeast (hongzhonglu/digital_cell_course), a genome-scale metabolic model of Saccharomyces cerevisiae S288C. It holds 4 reactions.

reaction | equation | compartment | EC | gene rule | PMID
r_3937: lignoceric acid transport, ER membrane-ER | lignoceric acid [endoplasmic reticulum membrane] ⇌ lignoceric acid [endoplasmic reticulum] | several | - | - | -
r_3938: cerotic acid transport, ER membrane-ER | cerotic acid [endoplasmic reticulum membrane] ⇌ cerotic acid [endoplasmic reticulum] | several | - | - | -
r_3939: ergosterol transport, ER-ER membrane | ergosterol [endoplasmic reticulum] ⇌ ergosterol [endoplasmic reticulum membrane] | several | - | - | -
r_3940: phosphate transport, ER-ER membrane | phosphate [endoplasmic reticulum] → phosphate [endoplasmic reticulum membrane] | several | - | - | -